2702.299 (emmamglass/Gardnerella_Pangenome): Toluene degradation
Organism: Gardnerella vaginalis
4 reactions and 3 genes.
The model file names no subsystems; reactions are grouped by the subsystem or pathway that their identifiers have in BiGG, VMH, KEGG or MetaCyc, so a group may be only a fragment of its pathway.
Gene identifiers with a prefix, such as lgl:AO203_08880, appear to be sequence matches in KEGG and can belong to other species.

- 2-Chloro-5-methyl-cis-dienelactone + H2O ⇌ 2-Chloro-5-methylmaleylacetate + H+ in the cytosol. Dienelactone Hydrolase (EC 3.1.1.45), encoded by lgl:AO203_08880 or put:PT7_0456.
- 3-Chloro-2-methylmaleylacetate + H+ → 3-Chloro-2-methyldienelactone + H2O in the cytosol. Dienelactone Hydrolase (EC 3.1.1.45), encoded by lgl:AO203_08880 or put:PT7_0456.
- 4-Methylmuconolactone → H+ + 3-Methyl-cis,cis-muconate in the cytosol. 4-Methylmuconolactone lyase (decyclizing) (EC 5.5.1.1, 5.5.1.7), encoded by bfd:NCTC4823_00647.
- 3-Methyl-cis,cis-muconate + H+ ⇌ 3-Methylmuconolactone in the cytosol. muconate cycloisomerase (EC 5.5.1.1), encoded by bfd:NCTC4823_00647.